A KEGG organism pathway
Organism: Mycobacterium sp. KMS (Prokaryotes > Bacteria > Actinomycetota > Mycobacterium)
Derived from the reference map by orthology, which does not show that the pathway is active here.

Reactions:
* Propanoyl-CoA <=> Propenoyl-CoA. Propanoyl-CoA + Oxygen <=> Propenoyl-CoA + Hydrogen peroxide (R12356, EC 1.3.3.6). Catalysed by acyl-CoA oxidase: Mkms_3498.
* Propenoyl-CoA <=> 3-Hydroxypropionyl-CoA. 3-Hydroxypropionyl-CoA <=> Propenoyl-CoA + H2O (R03045, EC 4.2.1.17). Catalysed by enoyl-CoA hydratase: Mkms_1905, Mkms_2490, Mkms_3696, Mkms_4231; 3-hydroxyacyl-CoA dehydrogenase / enoyl-CoA hydratase / 3-hydroxybutyryl-CoA epimerase: Mkms_1539, Mkms_4579.
* 3-Oxopropanoate => Acetyl-CoA. 3-Oxopropanoate + CoA + NAD+ <=> Acetyl-CoA + CO2 + NADH + H+ (R00705, EC 1.2.1.18, 1.2.1.27). Catalysed by malonate-semialdehyde dehydrogenase (acetylating) / methylmalonate-semialdehyde dehydrogenase: Mkms_0358, Mkms_1080.
* 3-Oxopropanoate => Acetyl-CoA. 3-Oxopropanoate + CoA + NADP+ <=> Acetyl-CoA + CO2 + NADPH + H+ (R00706, EC 1.2.1.18). Catalysed by malonate-semialdehyde dehydrogenase (acetylating) / methylmalonate-semialdehyde dehydrogenase: Mkms_0358, Mkms_1080.
* beta-Alanine <=> 3-Oxopropanoate. beta-Alanine + 2-Oxoglutarate <=> 3-Oxopropanoate + L-Glutamate (R00908, EC 2.6.1.19, 2.6.1.55). Catalysed by 4-aminobutyrate aminotransferase / (S)-3-amino-2-methylpropionate transaminase / 5-aminovalerate transaminase: Mkms_2321; taurine---2-oxoglutarate transaminase: Mkms_0357.
* beta-Alanine => Pantothenate. ATP + (R)-Pantoate + beta-Alanine <=> AMP + Diphosphate + Pantothenate (R02473, EC 6.3.2.1). Catalysed by pantoate--beta-alanine ligase: Mkms_4848.
* L-Aspartate => beta-Alanine. L-Aspartate <=> beta-Alanine + CO2 (R00489, EC 4.1.1.11, 4.1.1.15). Catalysed by aspartate 1-decarboxylase: Mkms_4847; glutamate decarboxylase: Mkms_1162.
* 3-Aminopropanal => beta-Alanine. 3-Aminopropanal + NAD+ + H2O <=> beta-Alanine + NADH + H+ (R00904, EC 1.2.1.3). Catalysed by aldehyde dehydrogenase (NAD+): Mkms_0099, Mkms_0227, Mkms_0317, Mkms_1828, Mkms_2054, Mkms_2587, Mkms_3749, Mkms_4482, Mkms_4666.
* 4-Aminobutyraldehyde => 4-Aminobutanoate. 4-Aminobutyraldehyde + NAD+ + H2O <=> 4-Aminobutanoate + NADH + H+ (R02549, EC 1.2.1.3). Catalysed by aldehyde dehydrogenase (NAD+): Mkms_0099, Mkms_0227, Mkms_0317, Mkms_1828, Mkms_2054, Mkms_2587, Mkms_3749, Mkms_4482, Mkms_4666.
* 1,3-Diaminopropane => 3-Aminopropanal. 1,3-Diaminopropane + Oxygen + H2O <=> 3-Aminopropanal + Ammonia + Hydrogen peroxide (R03139, EC 1.4.3.21). Catalysed by primary-amine oxidase: Mkms_2046.

Name of this pathway: beta-Alanine metabolism - Mycobacterium sp. KMS
KEGG pathway mkm00410
Class: Metabolism > Metabolism of other amino acids
